# Amino sugar and nucleotide sugar metabolism - Stutzerimonas stutzeri 28a24
KEGG pathway pstt00520
Organism: Stutzerimonas stutzeri 28a24 (Prokaryotes > Bacteria > other Gammaproteobacteria > Stutzerimonas)
Derived from the reference map by orthology, which does not show that the pathway is active here.
Only part of this genome's gene assignments is listed here.
Class: Metabolism > Glycan biosynthesis and metabolism

UDP-MurNAc biosynthesis, Fru-6P => UDP-MurNAc (module M00995, complete in this genome):
1) D-Fructose 6-phosphate => D-Glucosamine 6-phosphate. L-Glutamine + D-Fructose 6-phosphate <=> L-Glutamate + D-Glucosamine 6-phosphate (R00768, EC 2.6.1.16). Catalysed by glutamine---fructose-6-phosphate transaminase (isomerizing): CH92_21820.
2) D-Glucosamine 6-phosphate <=> alpha-D-Glucosamine 1-phosphate. alpha-D-Glucosamine 1-phosphate <=> D-Glucosamine 6-phosphate (R02060, EC 5.4.2.10). Catalysed by phosphoglucosamine mutase: glmM (CH92_04650).
3) alpha-D-Glucosamine 1-phosphate => N-Acetyl-alpha-D-glucosamine 1-phosphate. Acetyl-CoA + alpha-D-Glucosamine 1-phosphate <=> CoA + N-Acetyl-alpha-D-glucosamine 1-phosphate (R05332, EC 2.3.1.157). Catalysed by bifunctional UDP-N-acetylglucosamine pyrophosphorylase / glucosamine-1-phosphate N-acetyltransferase: glmU (CH92_21835).
4) N-Acetyl-alpha-D-glucosamine 1-phosphate => UDP-N-acetyl-alpha-D-glucosamine. UTP + N-Acetyl-alpha-D-glucosamine 1-phosphate <=> Diphosphate + UDP-N-acetyl-alpha-D-glucosamine (R00416, EC 2.7.7.23). Catalysed by bifunctional UDP-N-acetylglucosamine pyrophosphorylase / glucosamine-1-phosphate N-acetyltransferase: glmU.
5) UDP-N-acetyl-alpha-D-glucosamine => UDP-N-acetyl-3-(1-carboxyvinyl)-D-glucosamine. Phosphoenolpyruvate + UDP-N-acetyl-alpha-D-glucosamine <=> UDP-N-acetyl-3-(1-carboxyvinyl)-D-glucosamine + Orthophosphate (R00660, EC 2.5.1.7). Catalysed by UDP-N-acetylglucosamine 1-carboxyvinyltransferase: CH92_17080.
6) UDP-N-acetyl-3-(1-carboxyvinyl)-D-glucosamine => UDP-N-acetylmuramate. UDP-N-acetylmuramate + NAD+ <=> UDP-N-acetyl-3-(1-carboxyvinyl)-D-glucosamine + NADH + H+ (R03191, EC 1.3.1.98). Catalysed by UDP-N-acetylmuramate dehydrogenase: CH92_06830. Alternatively: UDP-N-acetylmuramate + NADP+ <=> UDP-N-acetyl-3-(1-carboxyvinyl)-D-glucosamine + NADPH + H+ (R03192, EC 1.3.1.98). Catalysed by UDP-N-acetylmuramate dehydrogenase: CH92_06830.

UDP-MurNAc biosynthesis, anhMurNAc => UDP-MurNAc (module M00996, complete in this genome):
1) 1,6-Anhydro-N-acetyl-beta-muramate => N-Acetylmuramic acid 6-phosphate. ATP + 1,6-Anhydro-N-acetyl-beta-muramate + H2O <=> ADP + N-Acetylmuramic acid 6-phosphate (R12755, EC 2.7.1.170). Catalysed by anhydro-N-acetylmuramic acid kinase: CH92_02945.
2) N-Acetylmuramic acid 6-phosphate => N-Acetylmuramate. N-Acetylmuramic acid 6-phosphate + H2O <=> N-Acetylmuramate + Orthophosphate (R11785, EC 3.1.3.105). Catalysed by N-acetyl-D-muramate 6-phosphate phosphatase: CH92_12335.
3) N-Acetylmuramate => N-Acetylmuramic acid alpha-1-phosphate. N-Acetylmuramate + ATP <=> N-Acetylmuramic acid alpha-1-phosphate + ADP (R11024, EC 2.7.1.221). Catalysed by N-acetylmuramate 1-kinase: CH92_02805.
4) N-Acetylmuramic acid alpha-1-phosphate => UDP-N-acetylmuramate. N-Acetylmuramic acid alpha-1-phosphate + UTP <=> UDP-N-acetylmuramate + Diphosphate (R11025, EC 2.7.7.99). Catalysed by N-acetyl-alpha-D-muramate 1-phosphate uridylyltransferase: CH92_02810.

UDP-Glc biosynthesis, Glc => UDP-Glc (module M00549, complete in this genome):
1) alpha-D-Glucose => alpha-D-Glucose 6-phosphate. ATP + alpha-D-Glucose <=> ADP + alpha-D-Glucose 6-phosphate (R01786, EC 2.7.1.2). Catalysed by glucokinase: CH92_12430.
2) alpha-D-Glucose 6-phosphate <=> D-Glucose 1-phosphate. D-Glucose 1-phosphate <=> alpha-D-Glucose 6-phosphate (R00959, EC 5.4.2.2). Catalysed by phosphoglucomutase: CH92_10435; phosphomannomutase / phosphoglucomutase: CH92_02055.
3) D-Glucose 1-phosphate <=> UDP-glucose. UTP + D-Glucose 1-phosphate <=> Diphosphate + UDP-glucose (R00289, EC 2.7.7.9). Catalysed by UTP--glucose-1-phosphate uridylyltransferase: CH92_11215.

GDP-Man biosynthesis, Fru-6P => GDP-Man (module M01000, complete in this genome):
1) D-Fructose 6-phosphate <=> D-Mannose 6-phosphate. D-Mannose 6-phosphate <=> D-Fructose 6-phosphate (R00772, EC 5.3.1.8). Catalysed by mannose-1-phosphate guanylyltransferase / mannose-6-phosphate isomerase: cpsB (CH92_05170).
2) D-Mannose 6-phosphate <=> D-Mannose 1-phosphate (R01818, EC 5.4.2.8). Catalysed by phosphomannomutase / phosphoglucomutase: CH92_02055.
3) D-Mannose 1-phosphate <=> GDP-mannose. GTP + D-Mannose 1-phosphate <=> Diphosphate + GDP-mannose (R00885, EC 2.7.7.13). Catalysed by mannose-1-phosphate guanylyltransferase / mannose-6-phosphate isomerase: cpsB.

UDP-Galf biosynthesis, UDP-Glc => UDP-Galf (module M01004, complete in this genome):
1) UDP-glucose <=> UDP-alpha-D-galactose (R00291, EC 5.1.3.2). Catalysed by UDP-glucose 4-epimerase: CH92_03430.
2) UDP-alpha-D-galactose <=> UDP-alpha-D-galactofuranose (R00505, EC 5.4.99.9). Catalysed by UDP-galactopyranose mutase: CH92_00385.

Further reactions:
- UDP-glucuronate <=> UDP-D-galacturonate (R01385, EC 5.1.3.6). Catalysed by UDP-glucuronate 4-epimerase: CH92_20745.
- UDP-N-acetyl-alpha-D-glucosamine <=> UDP-N-acetyl-D-mannosamine (R00420, EC 5.1.3.14). Catalysed by UDP-N-acetylglucosamine 2-epimerase (non-hydrolysing): CH92_13935.
- N-Acetyl-D-glucosamine => N-Acetyl-alpha-D-glucosamine 1-phosphate. N-Acetyl-D-glucosamine + ATP <=> N-Acetyl-alpha-D-glucosamine 1-phosphate + ADP (R08968, EC 2.7.1.162, 2.7.1.-). Catalysed by N-acetylmuramate 1-kinase: CH92_02805.
- Chitobiose => N-Acetyl-D-glucosamine. Chitobiose + H2O <=> 2 N-Acetyl-D-glucosamine (R00022, EC 3.2.1.52). Catalysed by beta-N-acetylhexosaminidase: CH92_13715.
- alpha-D-Glucose 6-phosphate <=> beta-D-Fructose 6-phosphate (R02740, EC 5.3.1.9). Catalysed by glucose-6-phosphate isomerase: CH92_04740.
- alpha-D-Glucose 6-phosphate <=> D-Fructose 6-phosphate (R13199, EC 5.3.1.9). Catalysed by glucose-6-phosphate isomerase: CH92_04740.
- D-Glucose 1-phosphate => dTDP-glucose. dTTP + D-Glucose 1-phosphate <=> Diphosphate + dTDP-glucose (R02328, EC 2.7.7.24). Catalysed by glucose-1-phosphate thymidylyltransferase: CH92_21045.
- UDP-L-arabinose <=> UDP-L-arabinofuranose (R09009, EC 5.4.99.9). Catalysed by UDP-galactopyranose mutase: CH92_00385.
- D-Fructose => D-Fructose 6-phosphate. ATP + D-Fructose <=> ADP + D-Fructose 6-phosphate (R00760, EC 2.7.1.4). Catalysed by fructokinase: CH92_12190.

Modules complete in this genome:
- UDP-Glc biosynthesis, Glc => UDP-Glc (M00549)
- UDP-GlcNAc biosynthesis, prokaryotes, Fru-6P => UDP-GlcNAc (M00909)
- UDP-MurNAc biosynthesis, Fru-6P => UDP-MurNAc (M00995)
- UDP-GlcA/GalA biosynthesis, UDP-Glc => UDP-GlcA => UDP-GalA (M00999)
- UDP-MurNAc biosynthesis, anhMurNAc => UDP-MurNAc (M00996)
- UDP-Galf biosynthesis, UDP-Glc => UDP-Galf (M01004)
- GDP-Man biosynthesis, Fru-6P => GDP-Man (M01000)
